One subsystem of 374_genome (pavan-kumar-s/community_modelling), a genome-scale metabolic model of an organism or community that the file does not name: 9 reactions and 2 genes.

1. (2E,6E)-farnesyl-diphosphate:isopentenyl-diphosphate cistransferase (adding 8 isopentenyl units), EC 2.5.1.31
   7 Isopentenyldiphosphate + trans,trans,cis-Geranylgeranyl diphosphate -> 7 H+ + 7 PPi + Bactoprenyl diphosphate  (cytosol)
   Genes: NODE_1_780088_780777

2. Undecaprenyl-diphosphate phosphohydrolase, EC 3.6.1.27
   H2O + Bactoprenyl diphosphate -> 2 H+ + Phosphate + Undecaprenylphosphate  (cytosol)
   Genes: NODE_1_75119_76063

3. trans,trans,cis-geranylgeranyl-diphosphate:isopentenyl-diphosphate, EC 2.5.1.31
   H+ + Isopentenyldiphosphate + trans,trans,cis-Geranylgeranyl diphosphate -> PPi + ditrans,dicis-Pentaprenyl diphosphate  (cytosol)
   Genes: NODE_1_780088_780777

4. ditrans,dicis-pentaprenyl-diphosphate:isopentenyl-diphosphate, EC 2.5.1.31
   Isopentenyldiphosphate + ditrans,dicis-Pentaprenyl diphosphate -> H+ + PPi + ditrans,tricis-Hexaprenyl diphosphate  (cytosol)
   Genes: NODE_1_780088_780777

5. ditrans,tricis-hexaprenyl-diphosphate:isopentenyl-diphosphate, EC 2.5.1.31
   Isopentenyldiphosphate + ditrans,tricis-Hexaprenyl diphosphate -> H+ + PPi + ditrans,tetracis-Heptaprenyl diphosphate  (cytosol)
   Genes: NODE_1_780088_780777

6. ditrans,tetracis-heptaprenyl-diphosphate:isopentenyl-diphosphate, EC 2.5.1.31
   Isopentenyldiphosphate + ditrans,tetracis-Heptaprenyl diphosphate -> H+ + PPi + ditrans,pentacis-Octaprenyl diphosphate  (cytosol)
   Genes: NODE_1_780088_780777

7. ditrans,pentacis-octaprenyl-diphosphate:isopentenyl-diphosphate, EC 2.5.1.31
   Isopentenyldiphosphate + ditrans,pentacis-Octaprenyl diphosphate -> H+ + PPi + ditrans,hexacis-Nonaprenyl diphosphate  (cytosol)
   Genes: NODE_1_780088_780777

8. ditrans,hexacis-nonaprenyl-diphosphate:isopentenyl-diphosphate, EC 2.5.1.31
   Isopentenyldiphosphate + ditrans,hexacis-Nonaprenyl diphosphate -> 3 H+ + PPi + all trans Decaprenyl diphosphate  (cytosol)
   Genes: NODE_1_780088_780777

9. Di-trans-poly-cis-decaprenylcistransferase, EC 2.5.1.31
   Isopentenyldiphosphate + all trans Decaprenyl diphosphate -> H+ + PPi + Bactoprenyl diphosphate  (cytosol)
   Genes: NODE_1_780088_780777

Subsystem: di-trans,poly-cis-undecaprenyl phosphate biosynthesis